A KEGG organism pathway
Organism: Candidatus Palibaumannia cicadellinicola BGSS (Prokaryotes > Bacteria > other Gammaproteobacteria > Palibaumannia)
Derived from the reference map by orthology, which does not show that the pathway is active here.
Only part of this genome's gene assignments is listed here.

[Genes]
IM45_1069: Manganese superoxide dismutase [K04564; EC 1.15.1.1]

The pathway described above: Peroxisome - Candidatus Palibaumannia cicadellinicola BGSS
KEGG pathway bcib04146
Class: Cellular Processes > Transport and catabolism

Peroxisomes are essential organelles that play a key role in redox signalling and lipid homeostasis. They contribute to many crucial metabolic processes such as fatty acid oxidation, biosynthesis of ether lipids and free radical detoxification. The biogenesis of peroxisomes starts with the early peroxins PEX3, PEX16 and PEX19 and proceeds via several steps. The import of membrane proteins into peroxisomes needs PEX19 for recognition, targeting and insertion via docking at PEX3. Matrix proteins in the cytosol are recognized by peroxisomal targeting signals (PTS) and transported to the docking complex at the peroxisomal membrane. Peroxisomes' deficiencies lead to severe and often fatal inherited peroxisomal disorders (PD). PDs are usually classified in two groups. The first group is disorders of peroxisome biogenesis which include Zellweger syndrome, and the second group is single peroxisomal enzyme deficiencies.
